Butanoate metabolism in Salmonella enterica subsp enterica serovar Newport str Levine 15
Subsystem of AGORA2 Salmonella enterica subsp enterica serovar Newport str Levine 15, a genome-scale metabolic model of Salmonella enterica subsp enterica serovar Newport str Levine 15, version 2.01. It holds 11 reactions and 11 genes.

reaction | equation | compartment | EC | gene rule | PMID
(S)-3-Hydroxybutanoyl-coa[c] 3-epimerase | (S)-3-hydroxybutanoyl-CoA(4-) ⇌ (R)-3-hydroxybutanoyl-CoA(4-) | cytosol | 5.1.2.3 | (SEENLE15_RS24080 or SEENLE15_RS07685) or (SEENLE15_RS24080 or SEENLE15_RS07685) | -
(R)-3-Hydroxybutanoate:NAD+ oxidoreductase | (R)-3-hydroxybutyrate + NAD+ ⇌ Acetoacetate + H+ + NADH | cytosol | 1.1.1.30 | SEENLE15_RS04905 | -
Acetyl-CoA:acetoacetyl-CoA transferase, reversible | Acetoacetyl-CoA + Acetate ⇌ Acetoacetate + Acetyl-CoA | cytosol | 2.8.3.8 | SEENLE15_RS13535 and SEENLE15_RS13535 | -
acetyl-CoA: 4-hydroxybutanoate CoA transferase | 4-Hydroxybutanoate + Acetyl-CoA ⇌ 4-Hydroxybutyryl-CoA + Acetate | cytosol | 2.8.3.- | SEENLE15_RS03785 | -
Acetyl-CoA:butyrate-CoA transferase, reversible | Acetate + Butanoyl-CoA ⇌ Acetyl-CoA + Butyrate | cytosol | 2.8.3.8 | SEENLE15_RS13535 and SEENLE15_RS13535 | -
Glutaconyl-1-CoA carboxy-lyase | Glutaconoyl-CoA ⇌ crotonoyl-CoA(4-) + CO2 | cytosol | - | WP_001180856.1 | -
acyl-CoA dehydrogenase (butanoyl-CoA) | crotonoyl-CoA(4-) + H+ + NADH ⇌ Butanoyl-CoA + NAD+ | cytosol | 1.3.8.1 | SEENLE15_RS19280 | -
glutaryl-CoA dehydrogenase | FAD + glutaryl-CoA(5-) + H+ → crotonoyl-CoA(4-) + CO2 + FADH2 | cytosol | 1.3.8.6 | - | -
Hydroxymethylglutaryl-CoA lyase | Hydroxymethylglutaryl-CoA → Acetoacetate + Acetyl-CoA | cytosol | 4.1.3.4 | SEENLE15_RS03775 | -
succinate-semialdehyde dehydrogenase (NAD), reversible | H2O + NAD+ + Succinic semialdehyde ⇌ 2 H+ + NADH + Succinate | cytosol | 1.2.1.16, 1.2.1.24 | SEENLE15_RS21365 or SEENLE15_RS12670 | -
succinate-semialdehyde dehydrogenase (NADP), reversible | H2O + NADP+ + Succinic semialdehyde ⇌ 2 H+ + NADPH + Succinate | cytosol | 1.2.1.16 | SEENLE15_RS05585 | -